One subsystem of Latilactobacillus_curvatus_ELA204098_testmultiplegenomes (TheMEMOLab/SalmonMicrobialGenomeAtlas_SMGA), a genome-scale metabolic model of Latilactobacillus curvatus: 11 reactions and 12 genes.

1. N-Acetylglucosamine-6-Phosphate Deacetylase, EC 3.5.1.25
   N-acetyl-D-glucosamine 6-phosphate(2-) + H2O -> Acetate + D-Glucosamine 6-phosphate  (cytosol)
   Genes: Latilactobacillus_curvatus_ELA204098__testmultiplegenomes.RAST.CDS.1803

2. Glucosamine-6-Phosphate Deaminase, EC 3.5.99.6
   D-Glucosamine 6-phosphate + H2O -> D-Fructose 6-phosphate + Ammonium  (cytosol)
   Genes: Latilactobacillus_curvatus_ELA204098__testmultiplegenomes.RAST.CDS.1565

3. Glutamine-Fructose-6-Phosphate Transaminase, EC 2.6.1.16
   D-Fructose 6-phosphate + L-glutamine -> D-Glucosamine 6-phosphate + L-glutamate  (cytosol)
   Genes: Latilactobacillus_curvatus_ELA204098__testmultiplegenomes.RAST.CDS.743

4. N-acetylgalactosamine-6-phosphate amidohydrolase
   N-Acetyl-D-galactosamine 6-phosphate + H2O -> Acetate + D-galactosamine-6-phosphate  (cytosol)
   Genes: Latilactobacillus_curvatus_ELA204098__testmultiplegenomes.RAST.CDS.1803

5. UDP-N-Acetylglucosamine Diphosphorylase, EC 2.7.7.23
   N-Acetyl-D-glucosamine 1-phosphate + H+ + UTP -> Diphosphate + UDP-N-acetyl-alpha-D-glucosamine(2-)  (cytosol)
   Genes: Latilactobacillus_curvatus_ELA204098__testmultiplegenomes.RAST.CDS.914 and Latilactobacillus_curvatus_ELA204098__testmultiplegenomes.RAST.CDS.914

6. UDP-N-acetylglucosamine 2-epimerase, EC 5.1.3.14
   UDP-N-acetyl-alpha-D-glucosamine(2-) <-> UDP-N-acetyl-D-mannosamine  (cytosol)
   Genes: Latilactobacillus_curvatus_ELA204098__testmultiplegenomes.RAST.CDS.1698 or Latilactobacillus_curvatus_ELA204098__testmultiplegenomes.RAST.CDS.1699

7. UDP-N-acetyl-D-glucosamine 2-epimerase (Hydrolysis), EC 3.2.1.183, 5.1.3.14, 5.1.3.7
   H2O + UDP-N-acetyl-alpha-D-glucosamine(2-) <-> N-acetyl-D-mannosamine + H+ + UDP  (cytosol)
   Genes: Latilactobacillus_curvatus_ELA204098__testmultiplegenomes.RAST.CDS.1698 or Latilactobacillus_curvatus_ELA204098__testmultiplegenomes.RAST.CDS.1699

8. N-Acetyl-D-Mannosamine Kinase, EC 2.7.1.60
   N-acetyl-D-mannosamine + ATP -> N-acetyl-D-mannosamine 6-phosphate(2-) + ADP + H+  (cytosol)
   Genes: Latilactobacillus_curvatus_ELA204098__testmultiplegenomes.RAST.CDS.1495 or Latilactobacillus_curvatus_ELA204098__testmultiplegenomes.RAST.CDS.1413

9. UDP-N-acetylglucosamine acyltransferase, EC 2.3.1.129
   (R)-3-Hydroxytetradecanoyl-[acyl-carrier protein] + UDP-N-acetyl-alpha-D-glucosamine(2-) <-> acyl carrier protein + UDP-3-O-(3-hydroxytetradecanoyl)-N-acetylglucosamine  (cytosol)
   Genes: Latilactobacillus_curvatus_ELA204098__testmultiplegenomes.RAST.CDS.511

10. UDP-N-acetylglucosamine 1-carboxyvinyltransferase (EC 2.5.1.7)
   Phosphoenolpyruvate + UDP-N-acetyl-alpha-D-glucosamine(2-) <-> phosphate + UDP-N-acetyl-3-O-(1-carboxyvinyl)-D-glucosamine  (cytosol)
   Genes: Latilactobacillus_curvatus_ELA204098__testmultiplegenomes.RAST.CDS.588 or Latilactobacillus_curvatus_ELA204098__testmultiplegenomes.RAST.CDS.1415

11. UDPgalactopyranose mutase, EC 5.4.99.9
   UDP-D-galactose(2-) -> UDP-D-galacto-1,4-furanose  (cytosol)
   Genes: Latilactobacillus_curvatus_ELA204098__testmultiplegenomes.RAST.CDS.1943

Genes: Latilactobacillus_curvatus_ELA204098__testmultiplegenomes.RAST.CDS.1803, Latilactobacillus_curvatus_ELA204098__testmultiplegenomes.RAST.CDS.1495, Latilactobacillus_curvatus_ELA204098__testmultiplegenomes.RAST.CDS.1413, Latilactobacillus_curvatus_ELA204098__testmultiplegenomes.RAST.CDS.1565, Latilactobacillus_curvatus_ELA204098__testmultiplegenomes.RAST.CDS.743, Latilactobacillus_curvatus_ELA204098__testmultiplegenomes.RAST.CDS.1698, Latilactobacillus_curvatus_ELA204098__testmultiplegenomes.RAST.CDS.1699, Latilactobacillus_curvatus_ELA204098__testmultiplegenomes.RAST.CDS.511, Latilactobacillus_curvatus_ELA204098__testmultiplegenomes.RAST.CDS.588, Latilactobacillus_curvatus_ELA204098__testmultiplegenomes.RAST.CDS.1415, Latilactobacillus_curvatus_ELA204098__testmultiplegenomes.RAST.CDS.914, Latilactobacillus_curvatus_ELA204098__testmultiplegenomes.RAST.CDS.1943

Subsystem: Aminosugar metabolism